A KEGG organism pathway
Organism: Limosilactobacillus reuteri TD1 (Prokaryotes > Bacteria > Bacilli > Limosilactobacillus)
The steps and any description are KEGG's general ones. This genome's genes are matched to them by orthology.

Reaction sequence 1:
(1) D-Galactose <=> alpha-D-Galactose (R10619, EC 5.1.3.3). Catalysed by aldose 1-epimerase: N134_08490.
(2) alpha-D-Galactose => alpha-D-Galactose 1-phosphate. ATP + alpha-D-Galactose <=> ADP + alpha-D-Galactose 1-phosphate (R01092, EC 2.7.1.6). Catalysed by galactokinase: N134_09415.
(3) alpha-D-Galactose 1-phosphate + UDP-glucose <=> UDP-alpha-D-galactose + D-Glucose 1-phosphate. UDP-glucose + alpha-D-Galactose 1-phosphate <=> D-Glucose 1-phosphate + UDP-alpha-D-galactose (R00955, EC 2.7.7.12). Catalysed by UDPglucose--hexose-1-phosphate uridylyltransferase: N134_09410.
(4) UDP-alpha-D-galactose <=> UDP-glucose. UDP-glucose <=> UDP-alpha-D-galactose (R00291, EC 5.1.3.2). Catalysed by UDP-glucose 4-epimerase: N134_01790.

Further reactions:
- UDP-alpha-D-galactose <=> UDP-alpha-D-galactofuranose (R00505, EC 5.4.99.9). Catalysed by UDP-galactopyranose mutase: N134_07630.
- Galactitol => Galactitol 1-phosphate. Galactitol + Protein N(pi)-phospho-L-histidine <=> Galactitol 1-phosphate + Protein histidine (R05570, EC 2.7.1.200). Catalysed by galactitol PTS system EIIC component: N134_09185.
- Lactose => alpha-D-Glucose + D-Galactose. Lactose + H2O <=> alpha-D-Glucose + D-Galactose (R01678, EC 3.2.1.23). Catalysed by beta-galactosidase: N134_01525, N134_01530.
- alpha-D-Glucose <=> alpha-D-Glucose 6-phosphate. ATP + alpha-D-Glucose <=> ADP + alpha-D-Glucose 6-phosphate (R01786, EC 2.7.1.2). Catalysed by glucokinase: N134_06765.
- Galactan => D-Galactose. Galactan + H2O <=> D-Galactose + Galactan (R01105, EC 3.2.1.23). Catalysed by beta-galactosidase: N134_01525, N134_01530; beta-galactosidase: N134_06040.
- alpha-D-Galactosyl-(1->3)-1D-myo-inositol <=> D-Galactose + myo-Inositol. alpha-D-Galactosyl-(1->3)-1D-myo-inositol + H2O <=> myo-Inositol + D-Galactose (R01194, EC 3.2.1.22). Catalysed by alpha-galactosidase: N134_04935.
- Raffinose => Sucrose. Raffinose + H2O <=> D-Galactose + Sucrose (R01103, EC 3.2.1.22). Catalysed by alpha-galactosidase: N134_04935.
- Sucrose => D-Glucose + D-Fructose. Sucrose + H2O <=> D-Fructose + D-Glucose (R00801, EC 3.2.1.10, 3.2.1.20). Catalysed by oligo-1,6-glucosidase: N134_00440; alpha-glucosidase: N134_05570.
- Melibiose => D-Galactose + D-Glucose. Melibiose + H2O <=> D-Galactose + D-Glucose (R01101, EC 3.2.1.22). Catalysed by alpha-galactosidase: N134_04935.
- Stachyose => D-Galactose + Raffinose. Stachyose + H2O <=> Raffinose + D-Galactose (R03634, EC 3.2.1.22). Catalysed by alpha-galactosidase: N134_04935.
- D-Gal alpha 1->6D-Gal alpha 1->6D-Glucose => Melibiose + D-Galactose. D-Gal alpha 1->6D-Gal alpha 1->6D-Glucose + H2O <=> D-Galactose + Melibiose (R05549, EC 3.2.1.22). Catalysed by alpha-galactosidase: N134_04935.
- D-Glucose 1-phosphate <=> UDP-glucose. UTP + D-Glucose 1-phosphate <=> Diphosphate + UDP-glucose (R00289, EC 2.7.7.9). Catalysed by UTP--glucose-1-phosphate uridylyltransferase: N134_01945.
- D-Glucose 1-phosphate <=> alpha-D-Glucose 6-phosphate (R00959, EC 5.4.2.2). Catalysed by phosphoglucomutase: N134_01985.
- 3-beta-D-Galactosyl-sn-glycerol <=> Glycerol + D-Galactose. 3-beta-D-Galactosyl-sn-glycerol + H2O <=> D-Galactose + Glycerol (R01104, EC 3.2.1.22). Catalysed by alpha-galactosidase: N134_04935.
- Epimelibiose <=> D-Mannose + D-Galactose. Epimelibiose + H2O <=> D-Mannose + D-Galactose (R01329, EC 3.2.1.22). Catalysed by alpha-galactosidase: N134_04935.
- Melibiitol <=> D-Sorbitol + D-Galactose. Melibiitol + H2O <=> D-Sorbitol + D-Galactose (R02926, EC 3.2.1.22). Catalysed by alpha-galactosidase: N134_04935.

The pathway described above: Galactose metabolism - Limosilactobacillus reuteri TD1
KEGG pathway lrr00052
Class: Metabolism > Carbohydrate metabolism

Modules complete in this genome:
- Galactose degradation, Leloir pathway, galactose => alpha-D-glucose-1P (M00632)
- UDP-Gal biosynthesis, Gal => UDP-Gal (M00554)
- UDP-Galf biosynthesis, UDP-Glc => UDP-Galf (M01004)
